Transport; Inner Membrane in an organism or community that the file does not name
Subsystem of Model Exported from COBRA Toolbox (hardikdodia/Bioprocess_development_DFBA), a genome-scale metabolic model of an organism or community that the file does not name. It holds 5 reactions and 1 gene.

1. S-methylmethionine permease (periplasm)
   H+ [periplasm] + S-Methyl-L-methionine [periplasm] → H+ [cytoplasm] + S-Methyl-L-methionine [cytoplasm]

2. Xanthosine transport via proton symport (periplasm)
   H+ [periplasm] + Xanthosine [periplasm] ⇌ H+ [cytoplasm] + Xanthosine [cytoplasm]

3. Uridine transport in via proton symport (periplasm)
   H+ [periplasm] + Uridine [periplasm] ⇌ H+ [cytoplasm] + Uridine [cytoplasm]

4. Indole transport via proton symport, irreversible (periplasm)
   H+ [cytoplasm] + Indole [cytoplasm] → H+ [periplasm] + Indole [periplasm]
   Genes: ECD_00414

5. Cytidine transport in via proton symport (periplasm)
   H+ [periplasm] + Cytidine [periplasm] ⇌ H+ [cytoplasm] + Cytidine [cytoplasm]